One subsystem of AGORA2 Acinetobacter baumannii IS 123, a genome-scale metabolic model of Acinetobacter baumannii IS 123, version 2.01: 17 reactions and 16 genes.

- D-Arabinose <-> D-ribulose in the cytosol. arabinose isomerase (EC 5.3.1.3), no gene assigned.
- ATP + D-ribulose <-> ADP + H+ + D-ribulose 5-phosphate(2-) in the cytosol. D-ribulokinase (reversible) (EC 2.7.1.16, 2.7.1.47), no gene assigned.
- D-ribulose 5-phosphate(2-) <-> D-xylulose 5-phosphate(2-) in the cytosol. Ribulose 5-Phosphate 3-Epimerase (EC 5.1.3.1), encoded by ACINIS123_RS08845.
- alpha-D-Ribose 5-phosphate + D-xylulose 5-phosphate(2-) <-> Glyceraldehyde 3-phosphate + Sedoheptulose 7-phosphate in the cytosol. Transketolase (EC 2.2.1.1), encoded by 903899.3.2883_44.peg or 903899.3.2884_43.peg or 903899.3.2977_42.peg.
- 2-Dehydro-3-deoxy-D-gluconate 6-phosphate <-> Glyceraldehyde 3-phosphate + Pyruvate in the cytosol. 2-dehydro-3-deoxy-D-gluconate-6-phosphate (EC 4.1.2.14), encoded by 903899.3.553_1.peg.
- Glyceraldehyde 3-phosphate + Sedoheptulose 7-phosphate <-> D-Erythrose 4-phosphate + D-Fructose 6-phosphate in the cytosol. Transaldolase (EC 2.2.1.2), encoded by 903899.3.3568_41.peg.
- Sedoheptulose 1,7-bisphosphate <-> Dihydroxyacetone phosphate + D-Erythrose 4-phosphate in the cytosol. Sedoheptulose 1,7-bisphosphate D-glyceraldehyde-3-phosphate-lyase (EC 4.1.2.13), encoded by ACINIS123_RS06030.
- D-Erythrose 4-phosphate + D-xylulose 5-phosphate(2-) <-> D-Fructose 6-phosphate + Glyceraldehyde 3-phosphate in the cytosol. Transketolase (EC 2.2.1.1), encoded by 903899.3.2883_44.peg or 903899.3.2884_43.peg or 903899.3.2977_42.peg.
- alpha-D-Ribose 5-phosphate <-> D-ribulose 5-phosphate(2-) in the cytosol. Ribose-5-Phosphate Isomerase (EC 5.3.1.6), encoded by 903899.3.3437_39.peg.
- ATP + 2-deoxy-D-ribose -> 2-deoxy-D-ribose 5-phosphate(2-) + ADP + H+ in the cytosol. Deoxyribokinase (EC 2.7.1.15), encoded by ACINIS123_RS21715.
- ATP + D-gluconate -> 6-Phospho-D-gluconate + ADP + H+ in the cytosol. gluconokinase (EC 2.7.1.12), encoded by ACINIS123_RS07970.
- 6-Phospho-D-gluconate -> 2-Dehydro-3-deoxy-D-gluconate 6-phosphate + H2O in the cytosol. 6-phosphogluconate dehydratase (EC 4.2.1.12), encoded by 903899.3.551_2.peg or 903899.3.552_2.peg.
- beta D-glucose + Menaquinone 8 <-> Gluconolactone + Menaquinol 8 in the cytosol. beta-D-Glucose:quinone 1-oxoreductase (menaquinone), encoded by 903899.3.1735_17.peg or 903899.3.1736_17.peg.
- beta D-glucose + Ubiquinone-8 -> Gluconolactone + Ubiquinol-8 in the cytosol. beta-D-Glucose:quinone 1-oxoreductase (ubiquinone), irreversible, encoded by 903899.3.1735_17.peg or 903899.3.1736_17.peg.
- alpha-D-Ribose 1-phosphate <-> alpha-D-Ribose 5-phosphate in the cytosol. Phosphopentomutase (EC 5.4.2.-, 5.4.2.2, 5.4.2.7), no gene assigned.
- ATP + alpha-D-Ribose 5-phosphate <-> AMP + H+ + 5-Phospho-alpha-D-ribose 1-diphosphate in the cytosol. Phosphoribosylpyrophosphate Synthetase (EC 2.7.6.1), encoded by ACINIS123_RS07370 or ACINIS123_RS18300.
- ATP + D-ribose -> ADP + H+ + alpha-D-Ribose 5-phosphate in the cytosol. Ribokinase (EC 2.7.1.15), encoded by ACINIS123_RS21715.

Subsystem: Pentose phosphate pathway